796_or_mb1_mdr_rdr_dp_mb2_lib_bz_fix (JorgeAEP/JorgeEspejel_MasterThesis), a genome-scale metabolic model of an organism or community that the file does not name: subsystems with one or two reactions
The model file names no subsystems; reactions are grouped by the subsystem or pathway that their identifiers have in BiGG, VMH, KEGG or MetaCyc, so a group may be only a fragment of its pathway.

Pantothenate and CoA biosynthesis
1. 2-dehydropantoate formaldehyde-lyase (3-methyl-2-oxobutanoate-forming), EC 2.1.2.11, 4.1.2.12
   2-Dehydropantoate ⇌ 3-Methyl-2-oxobutanoate + Formaldehyde  (cytosol)
   Genes: CPMLCC_00867

Benzoate degradation
1. 3-oxoadipyl-CoA thiolase, EC 2.3.1.16, 2.3.1.174
   CoA + 3-Oxoadipyl-CoA → Acetyl-CoA + Succinyl-CoA  (cytosol)
   Genes: CPMLCC_01187

Urea cycle and metabolism of amino groups
1. 4-Aminobutyraldehyde:NAD+ oxidoreductase, EC 1.2.1.3
   4-Aminobutanal + H2O + NADP+ ⇌ 4-Aminobutanoate + 2 H+ + NADPH  (cytosol)
   Genes: CPMLCC_02803

Cofactor and Prosthetic Group Biosynthesis, Thiamine Metabolism
1. 4 hydroxy benzyl alcohol dehydrogenase
   4-Hydroxy-benzyl alcohol + NAD+ ⇌ 4-Hydroxybenzaldehyde + H+ + NADH  (cytosol)

Pentose and glucuronate interconversions
1. Alpha-N-arabinofuranosidase
   Alpha-L-Arabinan (3 subunits) + 2 H2O → 3 L-Arabinose  (extracellular space)
   Genes: CPMLCC_02051

Riboflavin metabolism
1. Acid phosphatase (FMN), EC 3.1.3.102, 3.1.3.2
   FMN + H2O → Phosphate + Riboflavin  (cytosol)
   Genes: CPMLCC_02180

Vitamins & Cofactor Biosynthesis
1. [acyl-carrier-protein] phosphodiesterase, EC 3.1.4.14
   Acyl carrier protein + H2O → Apoprotein + 2 H+ + Pantetheine 4'-phosphate  (cytosol)
   Genes: CPMLCC_03092
2. MNXR85327, EC 3.5.1.90
   Adenosyl cobinamide + H2O ⇌ Adenosyl-cobyric acid + 1-Aminopropan-2-ol  (cytosol)

Alternate Carbon, Butanediol Metabolism
1. Acetoin dehydrogenase
   R Acetoin + CoA + NAD+ → Acetaldehyde + Acetyl-CoA + H+ + NADH  (cytosol)
   Genes: CPMLCC_02980 or (CPMLCC_03569 and CPMLCC_04553)

Nucleotides and nucleic acids
1. Deoxycytidine kinase, EC 2.7.1.145, 2.7.1.213, 2.7.1.74
   ATP + Deoxycytidine → ADP + DCMP + H+  (cytosol)
2. Uricase, EC 1.7.3.3
   2 H2O + O2 + Urate → Allantoin + CO2 + Hydrogen peroxide  (cytosol)
   Genes: CPMLCC_03596

Coenzymes and prosthetic groups
1. 4 amino 5 hydroxymethyl 2 methylpyrimidine synthetase
   5-amino-1-(5-phospho-D-ribosyl)imidazole + H2O → 4-Amino-5-hydroxymethyl-2-methylpyrimidine + Glycolaldehyde + 0.5 O2 + Phosphate  (cytosol)
   Genes: CPMLCC_00326 or CPMLCC_04387

Purine metabolism (De novo)
1. Phosphoribosylaminoimidazole carboxylase  ATP dependent
   5-amino-1-(5-phospho-D-ribosyl)imidazole + ATP + CO2 + H2O → 5-amino-1-(5-phospho-D-ribosyl)imidazole-4-carboxylate + ADP + 2 H+ + Phosphate  (cytosol)
   Genes: CPMLCC_02738 or (CPMLCC_02737 and CPMLCC_02738)
2. Phosphoribosylamine---glycine ligase, EC 6.3.4.13
   ATP + Glycine + 5-Phospho-beta-D-ribosylamine ⇌ ADP + N1-(5-Phospho-D-ribosyl)glycinamide + H+ + Phosphate  (cytosol)
   Genes: CPMLCC_03064

IMP Biosynthesis
1. Phosphoribosylaminoimidazole carboxylase, EC 4.1.1.21
   5-amino-1-(5-phospho-D-ribosyl)imidazole + CO2 ⇌ 5-amino-1-(5-phospho-D-ribosyl)imidazole-4-carboxylate + H+  (cytosol)
   Genes: CPMLCC_02738

Glycerolipid metabolism
1. Alcohol dehydrogenase  glycerol  NADP, EC 1.1.1.2, 1.1.1.21, 1.1.1.372, 1.1.1.72
   D-Glyceraldehyde + H+ + NADPH ⇌ Glycerol + NADP+  (cytosol)
   Genes: CPMLCC_03114 or CPMLCC_04248 or CPMLCC_04452
2. D-Glyceraldehyde dehydrogenase, EC 1.2.1.3
   D-Glyceraldehyde + H2O + NAD+ → (R)-Glycerate + 2 H+ + NADH  (cytosol)
   Genes: CPMLCC_02803 or CPMLCC_04382

Ubiquinone Biosynthesis
1. S-adenosylmethione:2-demthylmenaquinone methyltransferase (menaquinone 8)
   2-Demethylmenaquinone 8 + S-Adenosyl-L-methionine + H+ → S-Adenosyl-L-homocysteine + Menaquinol 8  (cytosol)
   Genes: CPMLCC_03442

beta-Alanine metabolism
1. Nalpha-(beta-alanyl)-L-histidine hydrolase IR
   L-Carnosine + H2O → Beta-Alanine + L-Histidine  (cytosol)
   Genes: CPMLCC_00832
2. B alanine pyruvate aminotransferase, EC 2.6.1.18
   Beta-Alanine + Pyruvate ⇌ L-Alanine + Malonate semialdehyde  (cytosol)
   Genes: CPMLCC_02553

Cofactor and Prosthetic Group Biosynthesis, Pantothenate and CoA Biosynthesis
1. ATP:pantetheine-4'-phosphate adenylyltransferase, EC 2.7.7.3
   ATP + H+ + Pantetheine 4'-phosphate → Dephospho-CoA + Diphosphate  (cytosol)
   Genes: CPMLCC_01562

arsenate detoxification II
1. Arsenate reductase (thioredoxin), EC 1.20.4.1, 1.20.4.4
   Arsenate + Reduced thioredoxin + H+ → Arsenite + H2O + Oxidized thioredoxin  (cytosol)
   Genes: CPMLCC_02124

Cell Envelope Biosynthesis, Cellulose Metabolism
1. Beta glucosidase  periplasmic
   Cellobiose + H2O → 2 D-Glucose  (periplasm)
   Genes: CPMLCC_00121

ROS Detoxification
1. Catalase, EC 1.11.1.21, 1.11.1.6
   2 Hydrogen peroxide → 2 H2O + O2  (cytosol)
   Genes: CPMLCC_01499 or CPMLCC_04154
2. Superoxide dismutase, EC 1.15.1.1
   2 H+ + 2 Superoxide anion → Hydrogen peroxide + O2  (cytosol)
   Genes: CPMLCC_01564 or CPMLCC_03668

Carbon metabolism
1. MNXR26399
   Carbon monoxide + 2 Oxidized ferredoxin + H2O ⇌ CO2 + 2 Reduced ferredoxin + 2 H+  (cytosol)
   Genes: CPMLCC_01487

Sulfite metabolism
1. Cyanide sulfurtransferase, EC 2.8.1.1
   Hydrogen cyanide + Thiosulfate → H+ + Sulfite + Thiocyanate  (cytosol)
   Genes: CPMLCC_01005

Aromatic Compounds Degradation, Phenylacetyl CoA Catabolom
1. Cytochrome c reductase  pqq dependent
   2 Ferricytochrome c C42H52FeN8O6S2 [cytosol] + Reduced pyrroloquinoline-quinone [periplasm] → 2 Ferrocytochrome c C42H53FeN8O6S2 [cytosol] + Pyrroloquinoline-quinone [periplasm] + 2 H+ [periplasm]
2. PhenylethylalcoholPQQ oxidoreductase
   Phenylethyl alcohol + Pyrroloquinoline-quinone → Phenylacetaldehyde + Reduced pyrroloquinoline-quinone  (periplasm)
   Genes: CPMLCC_01455

Energy Metabolism
1. Cytochrome-c oxidase (2 protons translocated) periplasm, EC 1.9.3.1
   2 Ferrocytochrome C [cytosol] + 4 H+ [cytosol] + 0.5 O2 [cytosol] → 2 Ferricytochrome c [cytosol] + H2O [cytosol] + 2 H+ [periplasm]
   Genes: CPMLCC_01452
2. Menaquinone cytochrome oxidoreductase (periplasmic) 3 proton translocated / 2e-
   2 Ferricytochrome c [cytosol] + H+ [cytosol] + Menaquinol 8 [cytosol] → 2 Ferrocytochrome C [cytosol] + 3 H+ [periplasm] + Menaquinone 8 [cytosol]

Glycine, serine and threonine metabolism
1. L-cysteine, EC 4.2.1.22, 4.4.1.1
   Hydrogen sulfide + L-Serine ⇌ L-Cysteine + H2O  (cytosol)
   Genes: CPMLCC_03611
2. Glycine-cleavage complex, EC 1.4.4.2
   Glycine + H+ + Lipoylprotein → S Aminomethyldihydrolipoylprotein + CO2  (cytosol)
   Genes: CPMLCC_03921 or (CPMLCC_03919 and CPMLCC_03920)

Fatty acid biosynthesis
1. PE160 desaturase  pe C160  pe C161d9
   2 H+ + 2 NADPH + 2 O2 + Phosphatidylethanolamine (dihexadecanoyl, n-C16:0) → 4 H2O + 2 NADP+ + Phosphatidylethanolamine (dihexadec-9enoyl, n-C16:1)  (cytosol)
2. PG160 desaturase  pg C160  pg C161d9
   2 H+ + 2 NADPH + 2 O2 + Phosphatidylglycerol (dihexadecanoyl, n-C16:0) → 4 H2O + 2 NADP+ + Phosphatidylglycerol (dihexadec-9-enoyl, n-C16:1)  (cytosol)

Lysine biosynthesis
1. Dihydrodipicolinate reductase (NADH) reversible, EC 1.3.1.26
   2,3-Dihydrodipicolinate + H+ + NADH → NAD+ + 2,3,4,5-Tetrahydrodipicolinate  (cytosol)
   Genes: CPMLCC_03691

Phenylacetyl-CoA pathway
1. 1,2-Dihydroxy-1,2-dihydrophenylacetyl-CoA Hydratase/Isomerase/Ketothiolase complex
   CoA + 2 H2O + 1,2-Dihydroxy-1,2-dihydrophenylacetyl-CoA → (3S)-3-Hydroxyadipyl-CoA + Acetyl-CoA + H+ + Hydrogen  (cytosol)
   Genes: CPMLCC_01187 and CPMLCC_02368
2. 3-hydroxyadipyl-CoA dehydrogenase
   (3S)-3-Hydroxyadipyl-CoA → Hydrogen + 3-Oxoadipyl-CoA  (cytosol)
   Genes: CPMLCC_04866

Inositol Metabolism
1. D-2,3-Diketo 4-deoxy-epi-inositol dehydratase, EC 3.7.1
   D-2,3-Diketo 4-deoxy-epi-inositol + H2O → 2-Deoxy-5-keto-D-gluconic acid + H+  (cytosol)
   Genes: CPMLCC_00560 and CPMLCC_00562

Alternate Carbon, Ascorbate and Aldarate Metabolism
1. 2 5 diketo D gluconate reductase
   2,5-diketo-D-gluconate + H+ + NADPH → 2-Dehydro-D-gluconate + NADP+  (cytosol)
   Genes: CPMLCC_03840
2. Ketoglutarate semialdehyde dehydrogenase
   2 5 Dioxopentanoate + H2O + NADP+ ⇌ 2-Oxoglutarate + 2 H+ + NADPH  (cytosol)
   Genes: CPMLCC_04700

NAD Metabolism
1. Deamino-NAD+ nucleotidohydrolase, EC 3.6.1.22, 3.6.1.9
   Deamino-NAD+ + H2O → AMP + 2 H+ + Nicotinate D-ribonucleotide  (cytosol)
   Genes: CPMLCC_00463 or CPMLCC_01842
2. Nicotinate-mononucleotide adenylyltransferase, EC 6.3.5.1
   ATP + Deamino-NAD+ + L-Glutamine + H2O → AMP + L-Glutamate + H+ + NAD+ + Diphosphate  (cytosol)
   Genes: CPMLCC_03604

Energy Production and Conversion
1. FADH2 dehydrogenase (menaquinone 7 as acceptor)
   FADH2 + Menaquinone 7 → FAD + Menaquinol 7  (cytosol)

Methane metabolism
1. Formate dehydrogenase, EC 1.2.1.2
   Formate + NAD+ → CO2 + NADH  (cytosol)
   Genes: CPMLCC_00180 or CPMLCC_00429 or CPMLCC_00430

PEP-dependent transporter
1. FUCpts
   L-fuculose [extracellular space] + Phosphoenolpyruvate [cytosol] → L-Fuculose 1-phosphate [cytosol] + Pyruvate [cytosol]
2. D-sorbitol transport via PEP:Pyr PTS
   Phosphoenolpyruvate [cytosol] + D-Sorbitol [extracellular space] → Pyruvate [cytosol] + D-Sorbitol 6-phosphate [cytosol]
   Genes: CPMLCC_02459 and CPMLCC_03742

Galactose metabolism
1. Galactose-6-phosphate isomerase
   D-Galactose 6-phosphate ⇌ D-Tagatose 6-phosphate  (cytosol)
2. Aldose 1-epimerase (galactose), EC 5.1.3.3
   Beta D-Galactose → D-Galactose  (cytosol)
   Genes: CPMLCC_00958

One carbon pool by folate
1. Glycine cleavage complex, EC 2.1.2.10
   S Aminomethyldihydrolipoylprotein + 5,6,7,8-Tetrahydrofolate → Dihydrolipolprotein + 5,10-Methylenetetrahydrofolate + Ammonium  (cytosol)

Lysine degradation
1. GCDH
   Glutaryl-CoA mitochondria ⇌ Crotonoyl-CoA + H+ + CO2  (cytosol)
2. OGDE1
   2 Oxoadipate + Lipoamide + H+ → S-Glutaryldihydrolipoamide + CO2  (cytosol)
   Genes: CPMLCC_03006 or CPMLCC_03005

Vitamin B12 and protoheme metabolism
1. GDOCBIK
   Adenosyl cobinamide + GTP ⇌ Adenosyl cobinamide phosphate + GDP + H+  (cytosol)
   Genes: CPMLCC_01216

Membrane Metabolism
1. GGLUCT2
   5 L Glutamyl L alanine → 5-Oxoproline + L-Alanine  (cytosol)

Putative Transporters
1. D-glucarate transport via proton symport, reversible
   D-Glucarate [extracellular space] + H+ [extracellular space] → D-Glucarate [cytosol] + H+ [cytosol]
   Genes: CPMLCC_01723

Glucan Metabolism
1. Glucan hydrolysis by beta-1,4- and beta-1,3 glucosidase
   Beta-1,3/1,4-glucan (Barley, n=4, Glc beta1->3,4 Glc) + 3 H2O → 4 D-Glucose  (cytosol)
   Genes: CPMLCC_02339 or CPMLCC_03941 or CPMLCC_04396
2. Glucan hydrolysis by beta-1,4- and beta-1,3 glucosidase
   Beta-1,3/1,4-glucan (Barley, n=6, Glc beta1->3,4 Glc) + 5 H2O → 6 D-Glucose  (cytosol)
   Genes: CPMLCC_02339 or CPMLCC_03941 or CPMLCC_04396

Photorespiration/Glyoxylate Degredation
1. Gylcine dehydrogenase (deamidating)
   Glyoxylate + H+ + NADH + Ammonium → Glycine + H2O + NAD+  (cytosol)
   Genes: CPMLCC_03652
2. Oxalate decarboxylase, EC 4.1.1.2
   H+ + Oxalate → CO2 + Formate  (cytosol)
   Genes: CPMLCC_03089

Calvin cycle/Pentose phosphate pathway
1. Glyoxalase I; Ni-dependent, EC 4.4.1.5
   (R)-S-Lactoylglutathione ⇌ Reduced glutathione + Methylglyoxal  (cytosol)

Carbohydrate Metabolism
1. Aldose 1-epimerase, EC 5.1.3.3
   Alpha D-glucose ⇌ D-Glucose  (cytosol)
   Genes: CPMLCC_00958

Polyprenyl Metabolism
1. HMEDS
   2-C-methyl-D-erythritol 2,4-cyclodiphosphate + 2 Reduced ferredoxin → H2O + 2 Oxidized ferredoxin + Hmbpp c  (cytosol)
2. HMEDR
   2 H+ + NADH + Hmbpp c → H2O + Isopentenyl diphosphate + NAD+  (cytosol)
   Genes: CPMLCC_03914

Cholesterol metabolism
1. Hydroxymethylglutaryl CoA synthase, EC 2.3.3.10
   Acetoacetyl-CoA + Acetyl-CoA + H2O → CoA + H+ + Hydroxymethylglutaryl CoA  (cytosol)
   Genes: CPMLCC_01011

Terpenoid backbone biosynthesis
1. Hydroxymethylglutaryl-CoA lyase, EC 4.1.3.4
   Hydroxymethylglutaryl CoA → Acetoacetate + Acetyl-CoA  (cytosol)
   Genes: CPMLCC_02852 or CPMLCC_01181 or CPMLCC_01259 or CPMLCC_03439 or CPMLCC_04002 or CPMLCC_04866

Inorganic polyphosphates metabolism
1. Inorganic diphosphatase
   H2O + Diphosphate → 2 Phosphate + H+  (cytosol)
   Genes: CPMLCC_03406

Fatty acid elongation
1. B-ketoacyl synthetase (palmitate, n-C16:0), EC 2.3.1.41, 2.3.1.85
   Acetyl-CoA + 20 H+ + 7 Malonyl CoA + 14 NADPH → 7 CO2 + 8 CoA + 6 H2O + Hexadecanoate (n-C16:0) + 14 NADP+  (cytosol)
   Genes: CPMLCC_00711 or (CPMLCC_00892 and CPMLCC_00895 and CPMLCC_01321 and CPMLCC_01687) or (CPMLCC_00892 and CPMLCC_00895 and CPMLCC_01687 and CPMLCC_03451)

L-alpha-aminoadipic acid (L-AAA) biosynthesis
1. R00457
   2-Oxoglutarate + L-Lysine ⇌ L 2 Aminoadipate 6 semialdehyde + L-Glutamate  (cytosol)

Laminarine Metabolism
1. Laminaribiase
   H2O + Laminaribiose → 2 D-Glucose  (cytosol)
   Genes: CPMLCC_02339 or CPMLCC_04396

Channel-type facilitator
1. Nitrite transport, extracellular
   Nitrite [cytosol] ⇌ Nitrite [extracellular space]
   Genes: CPMLCC_02314
2. Cation Diffusion Facilitator (Cdf) Tcdb:2.A.4.2.3
   Zinc [extracellular space] → Zinc [cytosol]
   Genes: CPMLCC_02685

ATP-driven transport
1. NAabc
   ATP [cytosol] + H2O [cytosol] + Sodium [extracellular space] → ADP [cytosol] + H+ [cytosol] + Sodium [cytosol] + Phosphate [cytosol]
   Genes: CPMLCC_02480
2. NO3abc
   ATP [cytosol] + H2O [cytosol] + Nitrate [extracellular space] → ADP [cytosol] + H+ [cytosol] + Nitrate [cytosol] + Phosphate [cytosol]
   Genes: CPMLCC_02193

Other
1. Ammomnium proton dissociation
   H+ + Ammonia ⇌ Ammonium  (cytosol)
   Genes: none (spontaneous)

NO3 transport
1. Nitrate transport, extracellular
   Nitrate [extracellular space] ⇌ Nitrate [cytosol]
   Genes: CPMLCC_02314

Biomass and maintenance functions
1. Nucleoside-triphosphatase (ATP), EC 3.6.1.15, 3.6.1.3, 3.6.1.5, 3.6.1.8, 3.6.3.1, 3.6.3.10, 3.6.3.11, 3.6.3.12, 3.6.3.14, 3.6.3.15, 3.6.3.16, 3.6.3.17, 3.6.3.18, 3.6.3.19, 3.6.3.2, 3.6.3.20, 3.6.3.21, 3.6.3.22, 3.6.3.23, 3.6.3.24, 3.6.3.25, 3.6.3.26, 3.6.3.27, 3.6.3.28, 3.6.3.29, 3.6.3.3, 3.6.3.30, 3.6.3.31, 3.6.3.32, 3.6.3.33, 3.6.3.34, 3.6.3.35, 3.6.3.36, 3.6.3.37, 3.6.3.38, 3.6.3.39, 3.6.3.4, 3.6.3.40, 3.6.3.41, 3.6.3.42, 3.6.3.43, 3.6.3.44, 3.6.3.46, 3.6.3.47, 3.6.3.48, 3.6.3.49, 3.6.3.5, 3.6.3.50, 3.6.3.51, 3.6.3.52, 3.6.3.53, 3.6.3.54, 3.6.3.6, 3.6.3.7, 3.6.3.8, 3.6.3.9, 3.6.4.1, 3.6.4.10, 3.6.4.11, 3.6.4.12, 3.6.4.13, 3.6.4.2, 3.6.4.3, 3.6.4.4, 3.6.4.5, 3.6.4.6, 3.6.4.7, 3.6.4.8, 3.6.4.9
   ATP + H2O → ADP + H+ + Phosphate  (cytosol)
   Genes: CPMLCC_03434 or CPMLCC_04877
2. ATP maintenance requirement, EC 3.6.1.15, 3.6.1.3, 3.6.1.5
   ATP + H2O → ADP + H+ + Phosphate  (cytosol)

Membrane bioenergetics
1. Nitrate reductase
   2 H+ [cytosol] + Menaquinol 7 [cytosol] + Nitrate [cytosol] → H2O [cytosol] + 2 H+ [extracellular space] + Menaquinone 7 [cytosol] + Nitrite [cytosol]
   Genes: CPMLCC_00997 and CPMLCC_00998

D-Arginine and D-ornithine metabolism
1. ORNR
   Ornithine → D-Ornithine  (cytosol)

Porphyrin and chlorophyll metabolism
1. PC2DHG
   Dihydrosirohydrochlorin + NADP+ → NADPH + Sirohydrochlorin + H+  (cytosol)
   Genes: CPMLCC_00137

Gluconeogenesis
1. Pyruvate dehydrogenase (lipoamide), EC 1.2.4.1
   H+ + Lipoamide + Pyruvate → S-Acetyldihydrolipoamide + CO2  (cytosol)
   Genes: CPMLCC_01617

penicillin breakdown
1. Penicillin Amidase, EC 3.5.1.11
   H2O + Penicillin G ⇌ H+ + 6 Aminopenicillanic acid + Phenylacetic acid  (periplasm)
   Genes: CPMLCC_02251

Glyoxylate Biosynthesis
1. PHCHGS
   L 1 Pyrroline 3 hydroxy 5 carboxylate + H2O + H+ ⇌ L 4 Hydroxyglutamate semialdehyde  (cytosol)

Aromatic Compounds Degradation, Homogentisate pathway
1. L Phenylalanine tetrahydrobiopterinoxygen oxidoreductase  Tetrahydromonapterin
   O2 + L-Phenylalanine + Tetrahydromonapterin → Dihydromonapterin + H2O + L-Tyrosine  (cytosol)
   Genes: CPMLCC_01533

Pyridoxine Metabolism
1. Pyridoxal oxidase, EC 1.4.3.5
   2 Hydrogen peroxide + Pyridoxamine → 2 H2O + Ammonium + 0.5 O2 + Pyridoxal  (cytosol)
   Genes: CPMLCC_02397

Pyrimidine metabolism
1. Pyrimidine-nucleoside phosphorylase (cytosine), EC 2.4.2.2
   Cytosine + Alpha-D-Ribose 1-phosphate ⇌ Cytidine + Phosphate  (cytosol)

Oxidoreduction of electron transfer metabolites
1. Succinyl-coA reductase (NADPH), EC 1.2.1.76
   H+ + NADPH + Succinyl-CoA ⇌ CoA + NADP+ + Succinic semialdehyde  (cytosol)
   Genes: CPMLCC_02550

Thiamine metabolism
1. Thiazole synthesis from xylulose
   L-Cysteine + 1-deoxy-D-xylulose + Oxidized ferredoxin + L-Tyrosine → 4-Hydroxy-benzyl alcohol + 4-Methyl-5-(2-hydroxyethyl)-thiazole + CO2 + Reduced ferredoxin + H2O + 2 H+ + Ammonium + Pyruvate  (cytosol)
   Genes: CPMLCC_02100

Aminosugar metabolism
1. UDP-N-acetyl-D-glucosamine 2-epimerase (Hydrolysis), EC 3.2.1.183, 5.1.3.14, 5.1.3.7
   H2O + UDP-N-acetyl-D-glucosamine ⇌ N-Acetyl-D-mannosamine + H+ + UDP  (cytosol)
   Genes: CPMLCC_04631

Cell Wall/Membrane/Envelope Metabolism
1. UDP-N-acetylglucosamine diphosphorylase
   N-Acetyl-D-glucosamine 1-phosphate + UTP + H+ → Diphosphate + UDP-N-acetyl-D-glucosamine  (cytosol)
   Genes: CPMLCC_02042
2. UDP-N-acetylglucosamine 1-carboxyvinyltransferase
   Phosphoenolpyruvate + UDP-N-acetyl-D-glucosamine → Phosphate + UDP-N-acetyl-3-O-(1-carboxyvinyl)-D-glucosamine  (cytosol)
   Genes: CPMLCC_02130

Amino sugar and nucleotide sugar metabolism
1. UAGHD
   H+ + NADH + UDP-N-acetyl-3-O-(1-carboxyvinyl)-D-glucosamine → NAD+ + UDP-N-acetylmuramate  (cytosol)
   Genes: CPMLCC_00078